Pyrimidine synthesis in Haemophilus parainfluenzae HK262
Subsystem of AGORA2 Haemophilus parainfluenzae HK262, a genome-scale metabolic model of Haemophilus parainfluenzae HK262, version 2.01. It holds 20 reactions and 15 genes.
Reactions are grouped by the subsystem they have in other AGORA2 strains.

reaction | equation | compartment | EC | gene rule | PMID
CTP Synthase (Glutamine) | ATP + L-glutamine + H2O + UTP => ADP + CTP + L-glutamate + 2 H+ + phosphate | cytoplasm | 6.3.4.2 | 1095745.3.928_19.peg | -
dihydoorotic acid dehydrogenase (quinone8) | (S)-dihydroorotate + Ubiquinone-8 => Orotate + Ubiquinol-8 | cytoplasm | 1.3.5.2 | 1095745.3.391_7.peg | -
Orotidine-5-phosphate pyrophosphate phosphoribosyltransferase | Orotate + 5-Phospho-alpha-D-ribose 1-diphosphate => Orotidine 5-phosphate + Diphosphate | cytoplasm | 2.4.2.10 | 1095745.3.1037_13.peg | -
Orotidine-5-Phosphate Decarboxylase | H+ + Orotidine 5-phosphate => CO2 + UMP | cytoplasm | 4.1.1.23 | 1095745.3.1298_14.peg | -
dihydroorotic acid (menaquinone-8) | (S)-dihydroorotate + Menaquinone 8 => Menaquinol 8 + Orotate | cytoplasm | 1.3.5.2 | 1095745.3.391_7.peg | -
Uridine Kinase (ATP:Uridine) | ATP + Uridine => ADP + H+ + UMP | cytoplasm | 2.7.1.213, 2.7.1.48 | HMPREF1118_RS06575 or udk [WP_005696381.1] | -
cytidine kinase (dCTP:Cytidine) | Cytidine + dCTP => CMP + dCDP + H+ | cytoplasm | 2.7.1.48 | HMPREF1118_RS06575 | -
cytidine kinase (dUTP:Cytidine) | Cytidine + dUTP => CMP + dUDP + H+ | cytoplasm | 2.7.1.48 | HMPREF1118_RS06575 | -
cytidine kinase (dATP:Cytidine) | Cytidine + dATP => CMP + dADP + H+ | cytoplasm | 2.7.1.48 | HMPREF1118_RS06575 | -
cytidine kinase (dGTP:Cytidine) | Cytidine + dGTP => CMP + dGDP + H+ | cytoplasm | 2.7.1.48 | HMPREF1118_RS06575 | -
cytidine kinase (dTTP:Cytidine) | Cytidine + dTTP => CMP + dTDP + H+ | cytoplasm | 2.7.1.48 | HMPREF1118_RS06575 | -
uridine kinase (GTP:Uridine) | GTP + Uridine => GDP + H+ + UMP | cytoplasm | 2.7.1.48 | HMPREF1118_RS06575 or udk [WP_005696381.1] | -
uridine kinase (ITP:Uridine) | ITP(3-) + Uridine => H+ + IDP(3-) + UMP | cytoplasm | 2.7.1.48 | HMPREF1118_RS06575 or udk [WP_005696381.1] | -
uridine kinase (UTP:Uridine) | Uridine + UTP => H+ + UDP + UMP | cytoplasm | 2.7.1.48 | HMPREF1118_RS06575 | -
uridine kinase (dCTP:Uridine) | dCTP + Uridine => dCDP + H+ + UMP | cytoplasm | 2.7.1.48 | HMPREF1118_RS06575 | -
uridine kinase (dUTP:Uridine) | dUTP + Uridine => dUDP + H+ + UMP | cytoplasm | 2.7.1.48 | HMPREF1118_RS06575 | -
uridine kinase (dATP:Uridine) | dATP + Uridine => dADP + H+ + UMP | cytoplasm | 2.7.1.48 | HMPREF1118_RS06575 | -
uridine kinase (dGTP:Uridine) | dGTP + Uridine => dGDP + H+ + UMP | cytoplasm | 2.7.1.48 | HMPREF1118_RS06575 | -
uridine kinase (dTTP:Uridine) | dTTP + Uridine => dTDP + H+ + UMP | cytoplasm | 2.7.1.48 | HMPREF1118_RS06575 | -
yUMP synthetase | alpha-D-Ribose 5-phosphate + uracil <=> H2O + Pseudouridine 5-phosphate | cytoplasm | 4.2.1.70 | (HMPREF1118_RS00965 and HMPREF1118_RS02000) or (HMPREF1118_RS00745 and HMPREF1118_RS01535 and HMPREF1118_RS00155 and (HMPREF1118_RS06090 or HMPREF1118_RS07125) and HMPREF1118_RS09265 and HMPREF1118_RS08760) | -